One subsystem of B_wexlerae (DriesClose/Validation-PaRMMoSaHN), a genome-scale metabolic model of an organism or community that the file does not name: 15 reactions and 9 genes.

1. ATP phosphohydrolase (disaccharide-importing), EC 3.6.3.18
   H2O [cytosol] + ATP [cytosol] + LACT [extracellular space] -> Phosphate [cytosol] + H+ [cytosol] + ADP [cytosol] + LACT [cytosol]
   Genes: KMAKEL_05075 or KMAKEL_18135

2. Lactose galactohydrolase, EC 3.2.1.23
   H2O + LACT -> D-Glucose + Galactose  (cytosol)
   Genes: KMAKEL_13115 and KMAKEL_17810

3. Lactose galactohydrolase, EC 3.2.1.23
   H2O + LACT -> Galactose + ALPHA-D-GLUCOSE  (cytosol)
   Genes: KMAKEL_13115 and KMAKEL_17810

4. Lactose galactohydrolase, EC 3.2.1.108
   H2O + LACT -> beta D-Galactose + ALPHA-D-GLUCOSE  (cytosol)
   Genes: KMAKEL_13115 or KMAKEL_17810

5. Lactase, EC 3.2.1.108
   H2O + LACT -> beta-D-Glucose + beta D-Galactose  (cytosol)
   Genes: KMAKEL_13115 or KMAKEL_17810

6. ATP phosphohydrolase (disaccharide-importing), EC 3.6.3.18, 7.5.2.2
   H2O [cytosol] + ATP [cytosol] + Amylotriose [extracellular space] -> Phosphate [cytosol] + H+ [cytosol] + ADP [cytosol] + Amylotriose [cytosol]
   Genes: KMAKEL_05075 or KMAKEL_18135 or KMAKEL_18150

7. ATP phosphohydrolase (disaccharide-importing), EC 3.6.3.18
   H2O [cytosol] + ATP [cytosol] + Maltoheptaose [extracellular space] -> Phosphate [cytosol] + H+ [cytosol] + ADP [cytosol] + Maltoheptaose [cytosol]
   Genes: KMAKEL_05075 or KMAKEL_18135

8. ATP phosphohydrolase (disaccharide-importing), EC 3.6.3.18
   H2O [cytosol] + ATP [cytosol] + TRHL [extracellular space] -> Phosphate [cytosol] + H+ [cytosol] + ADP [cytosol] + TRHL [cytosol]
   Genes: KMAKEL_05075 or KMAKEL_13620 or KMAKEL_13625 or KMAKEL_18135 or KMAKEL_18150 or KMAKEL_21585

9. ATP phosphohydrolase (disaccharide-importing), EC 3.6.3.18
   H2O [cytosol] + ATP [cytosol] + Stachyose [extracellular space] -> Phosphate [cytosol] + H+ [cytosol] + ADP [cytosol] + Stachyose [cytosol]
   Genes: KMAKEL_05075 or KMAKEL_18135

10. ATP phosphohydrolase (lbeta-lactose importing), EC 3.6.3.18, 7.5.2.2
   H2O [cytosol] + ATP [cytosol] + beta-Lactose [extracellular space] -> Phosphate [cytosol] + H+ [cytosol] + ADP [cytosol] + beta-Lactose [cytosol]
   Genes: KMAKEL_05075 or KMAKEL_18135

11. Lactose galactohydrolase, EC 3.2.1.108
   H2O + beta-Lactose -> beta-D-Glucose + beta D-Galactose  (cytosol)
   Genes: KMAKEL_13115 or KMAKEL_17810

12. Lactose galactohydrolase, EC 3.2.1.108
   H2O + beta-Lactose -> D-Glucose + Galactose  (cytosol)
   Genes: KMAKEL_13115 or KMAKEL_17810

13. Lacto-N-biose ABC transporter, EC 3.6.3.18, 7.5.2.2
   H2O [cytosol] + ATP [cytosol] + Lacto-N-biose [extracellular space] -> Phosphate [cytosol] + H+ [cytosol] + ADP [cytosol] + Lacto-N-biose [cytosol]
   Genes: KMAKEL_05075 or KMAKEL_18135

14. beta-D-Galactopyranosyl-(13)-N-acetyl-D-hexosamine:phosphate galactosyltransferase, EC 2.4.1.211
   Phosphate + Lacto-N-biose -> D-Galactose 1-phosphate + N-Acetyl-D-glucosamine  (cytosol)
   Genes: KMAKEL_15860

15. beta-D-galactopyranosyl-(1->3)-N-acetyl-D-hexosamine:phosphate galactosyltransferase, EC 2.4.1.211
   Phosphate + Lacto-N-biose -> D-Galactose 1-phosphate + N-Acetyl-beta-D-glucosamine  (cytosol)
   Genes: KMAKEL_15860

Subsystem: LNT-DEGRADATION